One subsystem of Lactobacillus salivarius strain NCIMB8817 (Tjmoutinho/Lactobacillus), a genome-scale metabolic model of Ligilactobacillus salivarius: 8 reactions and 8 genes.
The model file names no subsystems; reactions are grouped by the subsystem or pathway that their identifiers have in BiGG, VMH, KEGG or MetaCyc, so a group may be only a fragment of its pathway.

- ATP + Mevalonic acid <=> ADP + H+ + 5-phosphomevalonate in the cytosol. ATP:(R)-mevalonate 5-phosphotransferase (EC 2.7.1.36), encoded by 1624__SBML_DOTISBML_DOT__peg_._1265 or 1624__SBML_DOTISBML_DOT__peg_._211.
- ATP + H+ + 5-phosphomevalonate <=> ADP + 5-diphosphomevalonate in the cytosol. ATP:(R)-5-phosphomevalonate phosphotransferase (EC 2.7.4.2), encoded by 1624__SBML_DOTISBML_DOT__peg_._1263.
- ATP + 5-diphosphomevalonate => ADP + Phosphate + CO2 + Isopentenyldiphosphate in the cytosol. ATP:(R)-5-diphosphomevalonate carboxy-lyase (adding ATP; isopentenyl-diphosphate-forming) (EC 4.1.1.33), encoded by 1624__SBML_DOTISBML_DOT__peg_._1264.
- Isopentenyldiphosphate <=> DMAPP in the cytosol. Isopentenyl-diphosphate delta3-delta2-isomerase (EC 5.3.3.2), encoded by 1624__SBML_DOTISBML_DOT__peg_._1262.
- Isopentenyldiphosphate + DMAPP => PPi + H+ + Geranyldiphosphate in the cytosol. Dimethylallyl-diphosphate:isopentenyl-diphosphate (EC 2.5.1.1), encoded by 1624__SBML_DOTISBML_DOT__peg_._1117.
- Isopentenyldiphosphate + Geranyldiphosphate => PPi + H+ + Farnesyldiphosphate in the cytosol. Geranyl-diphosphate:isopentenyl-diphosphate geranyltrans-transferase (EC 2.5.1.10), encoded by 1624__SBML_DOTISBML_DOT__peg_._1117 or 1624__SBML_DOTISBML_DOT__peg_._1117.
- 8 Isopentenyldiphosphate + Farnesyldiphosphate <=> 8 PPi + 8 H+ + Bactoprenyl diphosphate in the cytosol. Undecaprenyl diphosphate synthase (EC 2.5.1.31), encoded by 1624__SBML_DOTISBML_DOT__peg_._1144.
- 2 NAD + CoA + Mevalonic acid <=> 2 NADH + 2 H+ + HMG-CoA in the cytosol. (R)-Mevalonate:NAD+ oxidoreductase (CoA-acetylating) (EC 1.1.1.88), encoded by 1624__SBML_DOTISBML_DOT__peg_._825.

Subsystem: Terpenoid backbone biosynthesis